Brevinemataceae_MAG_01_testmultiplegenomes (TheMEMOLab/SalmonMicrobialGenomeAtlas_SMGA): CoA synthesis
Organism: an organism or community that the file does not name
7 reactions and 2 genes.

1. acyl-carrier protein synthase (ACPS1), EC 2.7.8.7
   apoprotein + CoA -> acyl carrier protein + H+ + adenosine 3,5-bismonophosphate(4-)  (cytosol)

2. Pantothenate Kinase (PNTK), EC 2.7.1.33
   ATP + (R)-Pantothenate -> D-4-Phosphopantothenate + ADP + H+  (cytosol)
   Genes: Brevinemataceae_MAG_01__testmultiplegenomes.RAST.CDS.672

3. Phosphopantothenate-Cysteine Ligase (PPNCL3), EC 6.3.2, 6.3.2.5
   D-4-Phosphopantothenate + ATP + L-cysteine -> N-((R)-4-Phosphopantothenoyl)-L-cysteine + AMP + H+ + Diphosphate  (cytosol)

4. Phosphopantothenoylcysteine Decarboxylase (PPCDC), EC 4.1.1.36
   N-((R)-4-Phosphopantothenoyl)-L-cysteine + H+ -> CO2 + Pantetheine 4-phosphate  (cytosol)

5. Phosphopantetheine Adenylyltransferase (Ec 2.7.7.3) (PTPAT)
   ATP + H+ + Pantetheine 4-phosphate -> Dephospho-CoA + Diphosphate  (cytosol)
   Genes: Brevinemataceae_MAG_01__testmultiplegenomes.RAST.CDS.491

6. Dephospho Coenzyme A Kinase (DPCOAK), EC 2.7.1.24
   ATP + Dephospho-CoA -> ADP + CoA + H+  (cytosol)

7. ATP:Pantothenate 4-Phosphotransferase (r0578)
   ATP + pantetheine <-> ADP + H+ + Pantetheine 4-phosphate  (cytosol)
   Genes: Brevinemataceae_MAG_01__testmultiplegenomes.RAST.CDS.672